Path2Models BMID000000141018: Styrene degradation
Organism: Bifidobacterium longum subsp. longum KACC 91563
2 reactions and 1 gene.
The model assigns no subsystems; reactions are grouped by the KEGG pathway of their KEGG reaction, so a group may be only a fragment of its pathway. Arrows are two-way because the pipeline did not curate directions.

1. 2-phenylacetamide amidohydrolase, EC 3.5.1.4
   H(+) + H2O + 2-phenylacetamide <-> H(+) + NH4(+) + phenylacetate  (intracellular)
   Genes: BLNIAS_00608

2. R05551, EC 3.5.1.4, 3.5.1.49
   H2O + acrylamide <-> acrylate + NH4(+)  (intracellular)
   Genes: BLNIAS_00608